# Metabolic pathways - Spathaspora passalidarum (part 6 of 9)
KEGG pathway spaa01100
Organism: Spathaspora passalidarum (Eukaryotes > Fungi > Ascomycetes > Pichiomycetes)
Projected from a reference pathway through KEGG orthologs, so not all of it need apply to this organism.

## Further reactions
  Pyruvate <=> (R)-Lactate. Pyruvate + (R)-2-Hydroxyglutarate <=> (R)-Lactate + 2-Oxoglutarate (R11593, EC 1.1.99.40). Catalysed by (R)-2-hydroxyglutarate---pyruvate transhydrogenase: SPAPADRAFT_51529.
  Mercaptopyruvate <=> L-Cysteine. L-Cysteine + 2-Oxoglutarate <=> Mercaptopyruvate + Glutamate (R00896, EC 2.6.1.1). Catalysed by aspartate aminotransferase, cytoplasmic: AAT2, SPAPADRAFT_62672; aspartate aminotransferase, mitochondrial: SPAPADRAFT_60646.
  Phosphoenolpyruvate <=> Pyruvate. Nucleoside triphosphate + Pyruvate <=> NDP + Phosphoenolpyruvate (R02320, EC 2.7.1.40). Catalysed by pyruvate kinase: PYK1.
  Glyoxylate <=> Glycolate. Glycolate + NAD+ <=> Glyoxylate + NADH + H+ (R00717, EC 1.1.1.26). Catalysed by glyoxylate reductase: SPAPADRAFT_60219.
  2-Oxoglutarate <=> Succinyl-CoA. 2-Oxoglutarate + CoA + NAD+ <=> Succinyl-CoA + CO2 + NADH + H+ (R08549, EC 1.2.1.105). Catalysed by 2-oxoglutarate dehydrogenase E1 component: SPAPADRAFT_67403; dihydrolipoyl dehydrogenase: SPAPADRAFT_59335; 2-oxoglutarate dehydrogenase E2 component (dihydrolipoamide succinyltransferase): SPAPADRAFT_59334.
  trans,trans-Farnesyl diphosphate <=> Squalene. 2 trans,trans-Farnesyl diphosphate + NADPH + H+ <=> Squalene + 2 Diphosphate + NADP+ (R06223, EC 2.5.1.21). Catalysed by farnesyl-diphosphate farnesyltransferase: SPAPADRAFT_60279.
  Lanosterol <=> 4,4-Dimethyl-5alpha-cholesta-8,14,24-trien-3beta-ol. Lanosterol + 6 Reduced ferredoxin + 6 H+ + 3 Oxygen <=> 4,4-Dimethyl-5alpha-cholesta-8,14,24-trien-3beta-ol + Formate + 6 Oxidized ferredoxin + 4 H2O (R12323, EC 1.14.15.36). Catalysed by sterol 14alpha-demethylase: SPAPADRAFT_61116.
  2-Methylpropanoyl-CoA <=> 2-Methylprop-2-enoyl-CoA. 2-Methylpropanoyl-CoA + Acceptor <=> 2-Methylprop-2-enoyl-CoA + Reduced acceptor (R02661, EC 1.3.8.7). Catalysed by acyl-CoA dehydrogenase: SPAPADRAFT_134579.
  (S)-3-Hydroxyisobutyryl-CoA <=> (S)-3-Hydroxyisobutyrate. (S)-3-Hydroxyisobutyryl-CoA + H2O <=> CoA + (S)-3-Hydroxyisobutyrate (R05064, EC 3.1.2.4). Catalysed by 3-hydroxyisobutyryl-CoA hydrolase: SPAPADRAFT_58073.
  (S)-3-Hydroxyisobutyrate <=> (S)-Methylmalonate semialdehyde. (S)-3-Hydroxyisobutyrate + NAD+ <=> (S)-Methylmalonate semialdehyde + NADH + H+ (R05066, EC 1.1.1.31). Catalysed by 3-hydroxyisobutyrate/3-hydroxypropionate dehydrogenase: SPAPADRAFT_63316.
  (S)-Methylmalonate semialdehyde <=> Propanoyl-CoA. (S)-Methylmalonate semialdehyde + CoA + NAD+ <=> Propanoyl-CoA + CO2 + NADH + H+ (R00935, EC 1.2.1.27). Catalysed by malonate-semialdehyde dehydrogenase (acetylating) / methylmalonate-semialdehyde dehydrogenase: SPAPADRAFT_58899.
  (S)-Methylmalonate semialdehyde <=> Methylmalonate. (S)-Methylmalonate semialdehyde + NAD+ + H2O <=> Methylmalonate + NADH + H+ (R03869, EC 1.2.1.3). Catalysed by aldehyde dehydrogenase (NAD+): ALD5, SPAPADRAFT_52905, ALD7, ALD2.
  (S)-Methylmalonate semialdehyde <=> L-3-Aminoisobutanoate. L-3-Aminoisobutanoate + 2-Oxoglutarate <=> (S)-Methylmalonate semialdehyde + L-Glutamate (R04188, EC 2.6.1.22). Catalysed by 4-aminobutyrate aminotransferase / (S)-3-amino-2-methylpropionate transaminase: SPAPADRAFT_60754, SPAPADRAFT_60855.
  (9Z,12Z,15Z)-Octadecatrienoic acid <=> Phosphatidylcholine. Phosphatidylcholine + H2O <=> 1-Acyl-sn-glycero-3-phosphocholine + (9Z,12Z,15Z)-Octadecatrienoic acid (R07859, EC 3.1.1.4). Catalysed by TAG lipase / steryl ester hydrolase / phospholipase A2 / LPA acyltransferase: SPAPADRAFT_51244.
  Phosphatidylcholine <=> Phosphatidate. Phosphatidylcholine + H2O <=> Phosphatidate + Choline (R01310, EC 3.1.4.4). Catalysed by phospholipase D1/2: SPAPADRAFT_67029.
  Phenylpyruvate <=> 2-Hydroxyphenylacetate. Phenylpyruvate + Oxygen <=> 2-Hydroxyphenylacetate + CO2 (R01372, EC 1.13.11.27). Catalysed by 4-hydroxyphenylpyruvate dioxygenase: SPAPADRAFT_150722.
  Phenylpyruvate <=> Phenylacetaldehyde. Phenylpyruvate <=> Phenylacetaldehyde + CO2 (R01377, EC 4.1.1.-). Catalysed by phenylpyruvate decarboxylase: PDC6 (SPAPADRAFT_49085).
  D-Phenylalanine <=> N-Acetyl-D-phenylalanine. Acetyl-CoA + D-Phenylalanine <=> CoA + N-Acetyl-D-phenylalanine (R03903, EC 2.3.1.36). Catalysed by D-amino-acid N-acetyltransferase: SPAPADRAFT_54305, SPAPADRAFT_60067.
  2-Phenylacetamide <=> Phenylacetic acid. 2-Phenylacetamide + H2O <=> Phenylacetic acid + Ammonia (R02540, EC 3.5.1.4). Catalysed by amidase: SPAPADRAFT_63546, SPAPADRAFT_70583.
  2,5-Dihydroxybenzoate <=> Maleylpyruvate. 2,5-Dihydroxybenzoate + Oxygen <=> Maleylpyruvate (R02656, EC 1.13.11.4). Catalysed by gentisate 1,2-dioxygenase: SPAPADRAFT_146934.
  3-Fumarylpyruvate <=> Fumarate + Pyruvate. 3-Fumarylpyruvate + H2O <=> Fumarate + Pyruvate (R01085, EC 3.7.1.5). Catalysed by acylpyruvate hydrolase: SPAPADRAFT_61688.
  Phenylacetic acid <=> 2-Hydroxyphenylacetate. Phenylacetic acid + [Reduced NADPH---hemoprotein reductase] + Oxygen <=> 2-Hydroxyphenylacetate + [Oxidized NADPH---hemoprotein reductase] + H2O (R05487, EC 1.14.14.54). Catalysed by phenylacetate 2-hydroxylase: SPAPADRAFT_48604.
  Mandelonitrile <=> Prunasin. Prunasin + H2O <=> Mandelonitrile + D-Glucose (R02558, EC 3.2.1.21). Catalysed by beta-glucosidase: BGL2 (SPAPADRAFT_141816), SPAPADRAFT_48884, BGL7 (SPAPADRAFT_55707), BGL5 (SPAPADRAFT_57697), BGL6 (SPAPADRAFT_58631).
  Prunasin <=> Amygdalin. Prunasin + D-Glucose <=> Amygdalin + H2O (R02985, EC 3.2.1.21). Catalysed by beta-glucosidase: BGL2, SPAPADRAFT_48884, BGL7, BGL5, BGL6.
  Quercetin <=> Isoquercitrin. Isoquercitrin + H2O <=> Quercetin + beta-D-Glucose (R13065, EC 3.2.1.21). Catalysed by beta-glucosidase: BGL2, SPAPADRAFT_48884, BGL7, BGL5, BGL6.
  D-Ribulose 5-phosphate <=> D-Ribulose. ATP + D-Ribulose <=> ADP + D-Ribulose 5-phosphate (R01526, EC 2.7.1.47). Catalysed by D-ribulokinase: SPAPADRAFT_58599.
  GMP <=> GDP. GDP + H2O <=> GMP + Orthophosphate (R00328, EC 3.6.1.5). Catalysed by Golgi apyrase: SPAPADRAFT_61967, SPAPADRAFT_69800.
  GDP <=> GTP. GTP + H2O <=> GDP + Orthophosphate (R00335, EC 3.6.1.5). Catalysed by Golgi apyrase: SPAPADRAFT_61967, SPAPADRAFT_69800.
  Guanosine 3'-diphosphate 5'-triphosphate <=> Guanosine 3',5'-bis(diphosphate). Guanosine 3'-diphosphate 5'-triphosphate + H2O <=> Guanosine 3',5'-bis(diphosphate) + Orthophosphate (R03409, EC 3.6.1.11). Catalysed by exopolyphosphatase: SPAPADRAFT_60386.
  GDP <=> GTP. GTP + Pyruvate <=> GDP + Phosphoenolpyruvate (R00430, EC 2.7.1.40). Catalysed by pyruvate kinase: PYK1.
  GTP <=> 3',5'-Cyclic GMP. GTP <=> 3',5'-Cyclic GMP + Diphosphate (R00434, EC 4.6.1.1). Catalysed by adenylate cyclase: SPAPADRAFT_157934.
  3',5'-Cyclic GMP <=> GMP. 3',5'-Cyclic GMP + H2O <=> GMP (R01234, EC 3.1.4.17). Catalysed by 3',5'-cyclic-nucleotide phosphodiesterase: SPAPADRAFT_152571, SPAPADRAFT_57887.
  Guanine <=> GMP. GMP + Diphosphate <=> Guanine + 5-Phospho-alpha-D-ribose 1-diphosphate (R01229, EC 2.4.2.8). Catalysed by hypoxanthine phosphoribosyltransferase: SPAPADRAFT_136453.
  Xanthine <=> Xanthosine 5'-phosphate. Xanthosine 5'-phosphate + Diphosphate <=> Xanthine + 5-Phospho-alpha-D-ribose 1-diphosphate (R02142, EC 2.4.2.8). Catalysed by hypoxanthine phosphoribosyltransferase: SPAPADRAFT_136453.
  Xanthosine 5'-phosphate <=> Xanthosine. Xanthosine 5'-phosphate + H2O <=> Xanthosine + Orthophosphate (R02719, EC 3.1.3.5). Catalysed by 5'/3'-nucleotidase: SPAPADRAFT_69502.
  Xanthosine <=> Xanthine. Xanthosine + Orthophosphate <=> Xanthine + alpha-D-Ribose 1-phosphate (R02297, EC 2.4.2.1). Catalysed by purine-nucleoside phosphorylase: SPAPADRAFT_62140.
  dGTP <=> dGMP. dGTP + H2O <=> dGMP + Diphosphate (R01855, EC 3.6.1.-). Catalysed by XTP/dITP diphosphohydrolase: SPAPADRAFT_61298.
  Deoxyguanosine <=> dGMP. dGMP + H2O <=> Deoxyguanosine + Orthophosphate (R01968, EC 3.1.3.5, 3.1.3.89). Catalysed by 5'/3'-nucleotidase: SPAPADRAFT_69502; 5'-deoxynucleotidase: SPAPADRAFT_149136.
  Deoxyguanosine <=> Guanine. Deoxyguanosine + Orthophosphate <=> Guanine + 2-Deoxy-D-ribose 1-phosphate (R01969, EC 2.4.2.1). Catalysed by purine-nucleoside phosphorylase: SPAPADRAFT_62140.
  Dihydrofolate <=> Folate. Dihydrofolate + NAD+ <=> Folate + NADH + H+ (R02235, EC 1.5.1.3). Catalysed by dihydrofolate reductase: SPAPADRAFT_63474.
  Folate <=> Tetrahydrofolate. Tetrahydrofolate + 2 NAD+ <=> Folate + 2 NADH + 2 H+ (R00937, EC 1.5.1.3). Catalysed by dihydrofolate reductase: SPAPADRAFT_63474.
  5,10-Methylenetetrahydrofolate <=> 5-Methyltetrahydrofolate. 5-Methyltetrahydrofolate + NADP+ <=> 5,10-Methylenetetrahydrofolate + NADPH + H+ (R01224, EC 1.5.1.53). Catalysed by methylenetetrahydrofolate reductase (NADPH): SPAPADRAFT_137530, SPAPADRAFT_51518.
  Folinic acid <=> 5,10-Methenyltetrahydrofolate. ATP + Folinic acid + H+ <=> ADP + Orthophosphate + 5,10-Methenyltetrahydrofolate (R02301, EC 6.3.3.2). Catalysed by 5-formyltetrahydrofolate cyclo-ligase: SPAPADRAFT_57905.
  Tetrahydrofolate <=> 10-Formyltetrahydrofolate. L-Methionyl-tRNA + 10-Formyltetrahydrofolate <=> Tetrahydrofolate + N-Formylmethionyl-tRNA (R03940, EC 2.1.2.9). Catalysed by methionyl-tRNA formyltransferase: SPAPADRAFT_58802.
  Tetrahydrofolate <=> 5,10-Methenyltetrahydrofolate. 5'-Phosphoribosylglycinamide + 5,10-Methenyltetrahydrofolate + H2O <=> 5'-Phosphoribosyl-N-formylglycinamide + Tetrahydrofolate (R04326, EC 2.1.2.2). Catalysed by phosphoribosylglycinamide formyltransferase: SPAPADRAFT_137588.
  Folate <=> Tetrahydrofolate. Tetrahydrofolate + 2 NADP+ <=> Folate + 2 NADPH + 2 H+ (R00940, EC 1.5.1.3). Catalysed by dihydrofolate reductase: SPAPADRAFT_63474.
  Dihydrofolate <=> Folate. Dihydrofolate + NADP+ <=> Folate + NADPH + H+ (R02236, EC 1.5.1.3). Catalysed by dihydrofolate reductase: SPAPADRAFT_63474.
  Thiosulfate <=> Sulfite. Thiosulfate + Cyanide ion <=> Sulfite + Thiocyanate (R01931, EC 2.8.1.1). Catalysed by thiosulfate/3-mercaptopyruvate sulfurtransferase: SPAPADRAFT_136200.
  Sulfate <=> Adenylyl sulfate. ADP + Sulfate <=> Orthophosphate + Adenylyl sulfate (R00530, EC 2.7.7.5). Catalysed by sulfate adenylyltransferase (ADP) / ATP adenylyltransferase: SPAPADRAFT_63419.
  Adenylyl sulfate <=> P1,P4-Bis(5'-adenosyl)tetraphosphate. Adenylyl sulfate + ATP <=> Sulfate + P1,P4-Bis(5'-adenosyl)tetraphosphate (R01618, EC 2.7.7.53). Catalysed by sulfate adenylyltransferase (ADP) / ATP adenylyltransferase: SPAPADRAFT_63419.
  ADP <=> AMP. ADP + H2O <=> AMP + Orthophosphate (R00122, EC 3.6.1.5). Catalysed by Golgi apyrase: SPAPADRAFT_61967, SPAPADRAFT_69800.
  AMP <=> Adenosine. ATP + Adenosine <=> ADP + AMP (R00185, EC 2.7.1.20). Catalysed by adenosine kinase: ADO1 (SPAPADRAFT_63411).
  Adenosine <=> Adenine. Adenosine + Orthophosphate <=> Adenine + alpha-D-Ribose 1-phosphate (R01561, EC 2.4.2.1). Catalysed by purine-nucleoside phosphorylase: SPAPADRAFT_62140.
  AMP <=> Adenine. AMP + Diphosphate <=> Adenine + 5-Phospho-alpha-D-ribose 1-diphosphate (R00190, EC 2.4.2.7). Catalysed by adenine phosphoribosyltransferase: SPAPADRAFT_60865.
  P1,P4-Bis(5'-adenosyl)tetraphosphate <=> ADP. ADP + ATP <=> Orthophosphate + P1,P4-Bis(5'-adenosyl)tetraphosphate (R00126, EC 2.7.7.53). Catalysed by sulfate adenylyltransferase (ADP) / ATP adenylyltransferase: SPAPADRAFT_63419.
  ATP <=> 3',5'-Cyclic AMP. ATP <=> 3',5'-Cyclic AMP + Diphosphate (R00089, EC 4.6.1.1). Catalysed by adenylate cyclase: SPAPADRAFT_157934.
  3',5'-Cyclic AMP <=> AMP. 3',5'-Cyclic AMP + H2O <=> AMP (R00191, EC 3.1.4.17). Catalysed by 3',5'-cyclic-nucleotide phosphodiesterase: SPAPADRAFT_152571, SPAPADRAFT_57887.
  dATP <=> dADP. dATP + Pyruvate <=> dADP + Phosphoenolpyruvate (R01138, EC 2.7.1.40). Catalysed by pyruvate kinase: PYK1.
  dADP <=> dAMP. ATP + dAMP <=> ADP + dADP (R01547, EC 2.7.4.3). Catalysed by adenylate kinase: SPAPADRAFT_57198; adenylate kinase: SPAPADRAFT_57692.
  dAMP <=> Deoxyadenosine. dAMP + H2O <=> Deoxyadenosine + Orthophosphate (R02088, EC 3.1.3.5, 3.1.3.89). Catalysed by 5'/3'-nucleotidase: SPAPADRAFT_69502; 5'-deoxynucleotidase: SPAPADRAFT_149136.
  Deoxyadenosine <=> Adenine. Deoxyadenosine + Orthophosphate <=> Adenine + 2-Deoxy-D-ribose 1-phosphate (R02557, EC 2.4.2.1). Catalysed by purine-nucleoside phosphorylase: SPAPADRAFT_62140.
  L-Methionine <=> L-Methionine S-oxide. L-Methionine + Thioredoxin disulfide + H2O <=> L-Methionine S-oxide + Thioredoxin (R02025, EC 1.8.4.14). Catalysed by L-methionine (R)-S-oxide reductase: SPAPADRAFT_142978.
  1-(5'-Phosphoribosyl)-5-amino-4-imidazolecarboxamide <=> 5-Amino-4-imidazolecarboxyamide. 1-(5'-Phosphoribosyl)-5-amino-4-imidazolecarboxamide + Diphosphate <=> 5-Amino-4-imidazolecarboxyamide + 5-Phospho-alpha-D-ribose 1-diphosphate (R04378, EC 2.4.2.7). Catalysed by adenine phosphoribosyltransferase: SPAPADRAFT_60865.
  Hypoxanthine <=> Deoxyinosine. Deoxyinosine + Orthophosphate <=> Hypoxanthine + 2-Deoxy-D-ribose 1-phosphate (R02748, EC 2.4.2.1). Catalysed by purine-nucleoside phosphorylase: SPAPADRAFT_62140.
  IMP <=> Hypoxanthine. IMP + Diphosphate <=> Hypoxanthine + 5-Phospho-alpha-D-ribose 1-diphosphate (R01132, EC 2.4.2.8). Catalysed by hypoxanthine phosphoribosyltransferase: SPAPADRAFT_136453.
  Dimethylallyl diphosphate <=> tRNA containing 6-isopentenyladenosine. Dimethylallyl diphosphate + tRNA adenine <=> Diphosphate + tRNA containing 6-isopentenyladenosine (R01122, EC 2.5.1.75). Catalysed by tRNA dimethylallyltransferase: SPAPADRAFT_142348.
  D-Fructose <=> D-Fructose 6-phosphate. ATP + D-Fructose <=> ADP + D-Fructose 6-phosphate (R00760, EC 2.7.1.1). Catalysed by hexokinase: GLK1, SPAPADRAFT_59652, SPAPADRAFT_61748.
  D-Fructose 1-phosphate <=> Glycerone phosphate. D-Fructose 1-phosphate <=> Glycerone phosphate + D-Glyceraldehyde (R02568, EC 4.1.2.13). Catalysed by fructose-bisphosphate aldolase, class II: FBA1.
  alpha-D-Glucose <=> beta-D-Glucose (R01602, EC 5.1.3.3). Catalysed by aldose 1-epimerase: GAL10.
  beta-D-Glucose <=> beta-D-Glucose 6-phosphate. ATP + beta-D-Glucose <=> ADP + beta-D-Glucose 6-phosphate (R01600, EC 2.7.1.1). Catalysed by hexokinase: GLK1, SPAPADRAFT_59652, SPAPADRAFT_61748.
  alpha-D-Glucose <=> Dextrin. Dextrin + H2O <=> D-Glucose + Dextrin (R01791, EC 3.2.1.10, 3.2.1.3). Catalysed by glucoamylase: SPAPADRAFT_56230; oligo-1,6-glucosidase: MAL6 (SPAPADRAFT_57794), MAL9 (SPAPADRAFT_59047).
  CTP <=> CMP. CTP + H2O <=> CMP + Diphosphate (R00515, EC 3.6.1.-). Catalysed by nucleoside triphosphate pyrophosphatase: SPAPADRAFT_143987.
  CMP <=> Cytidine. CMP + H2O <=> Cytidine + Orthophosphate (R00511, EC 3.1.3.5). Catalysed by 5'/3'-nucleotidase: SPAPADRAFT_69502.
  Cytidine <=> Uridine. Cytidine + H2O <=> Uridine + Ammonia (R01878, EC 3.5.4.5). Catalysed by cytidine deaminase: SPAPADRAFT_58993.
  Uridine <=> Uracil. Uridine + H2O <=> Uracil + D-Ribose (R01080, EC 3.2.2.3). Catalysed by uridine nucleosidase: SPAPADRAFT_150506.
  Uracil <=> Cytosine. Cytosine + H2O <=> Uracil + Ammonia (R00974, EC 3.5.4.1). Catalysed by cytosine/creatinine deaminase: SPAPADRAFT_52443.
  Uracil <=> Pseudouridine 5'-phosphate. Uracil + D-Ribose 5-phosphate <=> Pseudouridine 5'-phosphate + H2O (R01055, EC 4.2.1.70). Catalysed by pseudouridylate synthase: SPAPADRAFT_56625.
  CMP <=> Cytidine. ATP + Cytidine <=> ADP + CMP (R00513, EC 2.7.1.48). Catalysed by uridine kinase: SPAPADRAFT_131669, SPAPADRAFT_72406.
  CMP <=> Cytidine. UTP + Cytidine <=> UDP + CMP (R00516). Catalysed by uridine kinase: SPAPADRAFT_131669, SPAPADRAFT_72406.
  CMP <=> Cytidine. GTP + Cytidine <=> GDP + CMP (R00517, EC 2.7.1.48). Catalysed by uridine kinase: SPAPADRAFT_131669, SPAPADRAFT_72406.
  CMP <=> Cytidine. dATP + Cytidine <=> dADP + CMP (R01548). Catalysed by uridine kinase: SPAPADRAFT_131669, SPAPADRAFT_72406.
  CMP <=> Cytidine. dGTP + Cytidine <=> dGDP + CMP (R02091). Catalysed by uridine kinase: SPAPADRAFT_131669, SPAPADRAFT_72406.
  CMP <=> Cytidine. dCTP + Cytidine <=> dCDP + CMP (R02371). Catalysed by uridine kinase: SPAPADRAFT_131669, SPAPADRAFT_72406.
  CMP <=> Cytidine. dUTP + Cytidine <=> dUDP + CMP (R02372). Catalysed by uridine kinase: SPAPADRAFT_131669, SPAPADRAFT_72406.
  CTP <=> CDP. CTP + H2O <=> CDP + Orthophosphate (R00569, EC 3.6.1.5). Catalysed by Golgi apyrase: SPAPADRAFT_61967, SPAPADRAFT_69800.
  CDP <=> CMP. ATP + CMP <=> ADP + CDP (R00512, EC 2.7.4.14). Catalysed by UMP-CMP kinase: SPAPADRAFT_58167.
  CDP <=> CMP. CDP + H2O <=> CMP + Orthophosphate (R00514, EC 3.6.1.5). Catalysed by Golgi apyrase: SPAPADRAFT_61967, SPAPADRAFT_69800.
  UTP <=> UDP. UTP + H2O <=> UDP + Orthophosphate (R00159, EC 3.6.1.5). Catalysed by Golgi apyrase: SPAPADRAFT_61967, SPAPADRAFT_69800.
  dUDP <=> dUMP. ATP + dUMP <=> ADP + dUDP (R02098, EC 2.7.4.9). Catalysed by dTMP kinase: SPAPADRAFT_138291.
  dUMP <=> dCMP. dCMP + H2O <=> dUMP + Ammonia (R01663, EC 3.5.4.12). Catalysed by dCMP deaminase: SPAPADRAFT_51163.
  D-Proline <=> 1-Pyrroline-2-carboxylate. D-Proline + Oxygen <=> 1-Pyrroline-2-carboxylate + Hydrogen peroxide (R02894, EC 1.4.3.3). Catalysed by D-amino-acid oxidase: SPAPADRAFT_55523, SPAPADRAFT_58036, SPAPADRAFT_58710.
  Cadaverine <=> 5-Aminopentanal. Cadaverine + H2O + Oxygen <=> 5-Aminopentanal + Ammonia + Hydrogen peroxide (R06740, EC 1.4.3.21). Catalysed by primary-amine oxidase: SPAPADRAFT_55057, SPAPADRAFT_60808.
  D-Serine <=> Pyruvate. D-Serine <=> Pyruvate + Ammonia (R00221, EC 4.3.1.18). Catalysed by D-serine ammonia-lyase: SPAPADRAFT_63627.
  L-Serine <=> Dehydroalanine. L-Serine <=> Dehydroalanine + H2O (R00590, EC 4.3.1.17). Catalysed by L-serine/L-threonine ammonia-lyase: SPAPADRAFT_50409, SPAPADRAFT_62338.
  L-Serine <=> L-Cysteine. L-Serine + Hydrogen sulfide <=> L-Cysteine + H2O (R00891, EC 4.2.1.22). Catalysed by cystathionine beta-synthase: CYS4.
  L-Serine <=> 5,10-Methylenetetrahydromethanopterin. L-Serine + 5,6,7,8-Tetrahydromethanopterin <=> 5,10-Methylenetetrahydromethanopterin + Glycine + H2O (R09099, EC 2.1.2.1). Catalysed by glycine hydroxymethyltransferase: SPAPADRAFT_63436, SPAPADRAFT_63507.
  UDP-N-acetyl-alpha-D-glucosamine <=> Chitin. UDP-N-acetyl-alpha-D-glucosamine + Chitin <=> UDP + Chitin (R02335, EC 2.4.1.16). Catalysed by chitin synthase: SPAPADRAFT_144438, SPAPADRAFT_59174, SPAPADRAFT_61875, SPAPADRAFT_67080.
  Chitin <=> N-Acetyl-D-glucosamine. Chitin + H2O <=> N-Acetyl-D-glucosamine + Chitin (R01206, EC 3.2.1.14). Catalysed by chitinase: SPAPADRAFT_157529, SPAPADRAFT_55693, SPAPADRAFT_59094, SPAPADRAFT_60044, SPAPADRAFT_60603.
  Chitin <=> Chitosan. Chitin + n H2O <=> Chitosan + n Acetate (R02333, EC 3.5.1.41). Catalysed by chitin deacetylase: SPAPADRAFT_60013, SPAPADRAFT_73373.
  Chitin <=> Chitobiose. Chitin + H2O <=> Chitobiose + Chitin (R02334, EC 3.2.1.14). Catalysed by chitinase: SPAPADRAFT_157529, SPAPADRAFT_55693, SPAPADRAFT_59094, SPAPADRAFT_60044, SPAPADRAFT_60603.
  Chitobiose <=> N-Acetyl-D-glucosamine. Chitobiose + H2O <=> 2 N-Acetyl-D-glucosamine (R00022, EC 3.2.1.52). Catalysed by beta-N-acetylhexosaminidase: SPAPADRAFT_133385; hexosaminidase: SPAPADRAFT_61209.
  Uroporphyrinogen I <=> Coproporphyrinogen I. Uroporphyrinogen I <=> Coproporphyrinogen I + 4 CO2 (R04972, EC 4.1.1.37). Catalysed by uroporphyrinogen decarboxylase: SPAPADRAFT_149827.
  Heme <=> Cytochrome c. Cytochrome c <=> Apocytochrome c + Heme (R02480, EC 4.4.1.17). Catalysed by cytochrome c heme-lyase: SPAPADRAFT_139387, SPAPADRAFT_58655.
  Heme <=> Heme O. Heme + H2O + trans,trans-Farnesyl diphosphate <=> Heme O + Diphosphate (R07411, EC 2.5.1.141). Catalysed by heme o synthase: SPAPADRAFT_55660.
  Heme O <=> Heme A. Heme O + H2O + 2 Acceptor <=> Heme A + 2 Reduced acceptor (R07412, EC 1.17.99.9). Catalysed by heme a synthase: SPAPADRAFT_63195.
  Hydroxyproline <=> L-1-Pyrroline-3-hydroxy-5-carboxylate. Hydroxyproline + NAD+ <=> L-1-Pyrroline-3-hydroxy-5-carboxylate + NADH + H+ (R03291, EC 1.5.1.2). Catalysed by pyrroline-5-carboxylate reductase: SPAPADRAFT_141869.
  Hydroxyproline <=> L-1-Pyrroline-3-hydroxy-5-carboxylate. Hydroxyproline + NADP+ <=> L-1-Pyrroline-3-hydroxy-5-carboxylate + NADPH + H+ (R03293, EC 1.5.1.2). Catalysed by pyrroline-5-carboxylate reductase: SPAPADRAFT_141869.
  alpha-D-Ribose 1-phosphate <=> D-Ribose 5-phosphate (R01057, EC 5.4.2.2). Catalysed by phosphoglucomutase: PGM2, SPAPADRAFT_62449.
  UMP <=> UTP. UTP + H2O <=> UMP + Diphosphate (R00662, EC 3.6.1.-). Catalysed by nucleoside triphosphate pyrophosphatase: SPAPADRAFT_143987.
  UMP <=> Uridine. UMP + H2O <=> Uridine + Orthophosphate (R00963, EC 3.1.3.5). Catalysed by 5'/3'-nucleotidase: SPAPADRAFT_69502.
  UMP <=> Uracil. UMP + Diphosphate <=> Uracil + 5-Phospho-alpha-D-ribose 1-diphosphate (R00966, EC 2.4.2.9). Catalysed by uracil phosphoribosyltransferase: SPAPADRAFT_139134.
  UMP <=> Uridine. UTP + Uridine <=> UDP + UMP (R00967). Catalysed by uridine kinase: SPAPADRAFT_131669, SPAPADRAFT_72406.
  UMP <=> Uridine. GTP + Uridine <=> GDP + UMP (R00968, EC 2.7.1.48). Catalysed by uridine kinase: SPAPADRAFT_131669, SPAPADRAFT_72406.
  UMP <=> Uridine. ITP + Uridine <=> IDP + UMP (R00970). Catalysed by uridine kinase: SPAPADRAFT_131669, SPAPADRAFT_72406.
  UMP <=> Uridine. dGTP + Uridine <=> dGDP + UMP (R01880). Catalysed by uridine kinase: SPAPADRAFT_131669, SPAPADRAFT_72406.
  UMP <=> Uridine. dTTP + Uridine <=> dTDP + UMP (R02097). Catalysed by uridine kinase: SPAPADRAFT_131669, SPAPADRAFT_72406.
  UMP <=> Uridine. dCTP + Uridine <=> dCDP + UMP (R02327). Catalysed by uridine kinase: SPAPADRAFT_131669, SPAPADRAFT_72406.
  UMP <=> Uridine. dUTP + Uridine <=> dUDP + UMP (R02332). Catalysed by uridine kinase: SPAPADRAFT_131669, SPAPADRAFT_72406.
  Riboflavin <=> FMN. FMN + H2O <=> Riboflavin + Orthophosphate (R00548, EC 3.1.3.2). Catalysed by acid phosphatase: SPAPADRAFT_134430, SPAPADRAFT_59874, SPAPADRAFT_65580; low molecular weight phosphotyrosine protein phosphatase: SPAPADRAFT_56873.
  Thiamin diphosphate <=> Thiamin triphosphate. Thiamin diphosphate + ADP <=> Thiamin triphosphate + AMP (R11319, EC 2.7.4.3). Catalysed by adenylate kinase: SPAPADRAFT_57198.
  1-Phosphatidyl-D-myo-inositol <=> Inositol 1-phosphate. 1-Phosphatidyl-D-myo-inositol + H2O <=> Inositol 1-phosphate + 1,2-Diacyl-sn-glycerol (R03332, EC 3.1.4.11, 4.6.1.13). Catalysed by 1-phosphatidylinositol phosphodiesterase: SPAPADRAFT_60801; phosphatidylinositol phospholipase C, delta: SPAPADRAFT_73417.
  myo-Inositol + CDP-diacylglycerol <=> 1-Phosphatidyl-D-myo-inositol. CDP-diacylglycerol + myo-Inositol <=> CMP + 1-Phosphatidyl-D-myo-inositol (R01802, EC 2.7.8.11). Catalysed by CDP-diacylglycerol--inositol 3-phosphatidyltransferase: SPAPADRAFT_130659.
  1-Phosphatidyl-D-myo-inositol <=> 1-Phosphatidyl-1D-myo-inositol 3-phosphate. ATP + 1-Phosphatidyl-D-myo-inositol <=> ADP + 1-Phosphatidyl-1D-myo-inositol 3-phosphate (R03362, EC 2.7.1.137). Catalysed by phosphatidylinositol 3-kinase: SPAPADRAFT_142747.
  1-Phosphatidyl-D-myo-inositol <=> 1-Phosphatidyl-1D-myo-inositol 3-phosphate. 1-Phosphatidyl-1D-myo-inositol 3-phosphate + H2O <=> 1-Phosphatidyl-D-myo-inositol + Orthophosphate (R03363, EC 3.1.3.67). Catalysed by phosphatidylinositol-3,4,5-trisphosphate 3-phosphatase and dual-specificity protein phosphatase PTEN: SPAPADRAFT_158376.
  1-Phosphatidyl-D-myo-inositol <=> 1-Phosphatidyl-1D-myo-inositol 4-phosphate. 1-Phosphatidyl-1D-myo-inositol 4-phosphate + H2O <=> 1-Phosphatidyl-D-myo-inositol + Orthophosphate (R11680, EC 3.1.3.-). Catalysed by phosphatidylinositol 4-phosphatase: SPAPADRAFT_61390.
  1-Phosphatidyl-1D-myo-inositol 4-phosphate <=> 1-Phosphatidyl-D-myo-inositol 4,5-bisphosphate. 1-Phosphatidyl-D-myo-inositol 4,5-bisphosphate + H2O <=> 1-Phosphatidyl-1D-myo-inositol 4-phosphate + Orthophosphate (R04404, EC 3.1.3.36). Catalysed by synaptojanin: SPAPADRAFT_49762, SPAPADRAFT_52826.
  (GlcN)1 (Ino(acyl)-P)1 (Man)3 (EtN)1 (P)1 <=> (GlcN)1 (Ino(acyl)-P)1 (Man)4 (EtN)1 (P)1. Dolichyl phosphate D-mannose + G00149 <=> Dolichyl phosphate + G00140 (R07129, EC 2.4.1.-). Catalysed by GPI mannosyltransferase 4: SPAPADRAFT_55329.
  (GlcN)1 (Ino(acyl)-P)1 (Man)4 (EtN)1 (P)1 <=> (GlcN)1 (Ino(acyl)-P)1 (Man)4 (EtN)2 (P)2. Phosphatidylethanolamine + G00140 <=> 1,2-Diacyl-sn-glycerol + G00141 (R05923, EC 2.7.-.-). Catalysed by GPI ethanolamine phosphate transferase 2/3 subunit F: SPAPADRAFT_58680; GPI ethanolamine phosphate transferase 3 subunit O: SPAPADRAFT_150970.
  (GlcN)1 (Ino(acyl)-P)1 (Man)4 (EtN)2 (P)2 <=> (GlcN)1 (Ino(acyl)-P)1 (Man)4 (EtN)3 (P)3. Phosphatidylethanolamine + G00141 <=> 1,2-Diacyl-sn-glycerol + G00151 (R05924, EC 2.7.-.-). Catalysed by GPI ethanolamine phosphate transferase 2/3 subunit F: SPAPADRAFT_58680; ethanolamine phosphate transferase 2 subunit G: SPAPADRAFT_131962.
  Menaquinone <=> Menaquinol. Menaquinone + H+ + NADH <=> Menaquinol + NAD+ (R02964, EC 1.6.5.2). Catalysed by NAD(P)H dehydrogenase (quinone): SPAPADRAFT_59643, SPAPADRAFT_59645.
  2-Polyprenyl-6-methoxyphenol <=> 2-Polyprenyl-6-methoxy-1,4-benzoquinone. 2-Polyprenyl-6-methoxyphenol + Oxygen <=> 2-Polyprenyl-6-methoxy-1,4-benzoquinone + H2O (R08773, EC 1.14.13.-). Catalysed by 4-hydroxy-3-polyprenylbenzoate 5-hydroxylase / 2-methoxy-6-polyprenylphenol 4-hydroxylase: SPAPADRAFT_58061.
  2-Polyprenyl-6-methoxy-1,4-benzoquinone <=> 2-Polyprenyl-3-methyl-6-methoxy-1,4-benzoquinone. 2-Polyprenyl-6-methoxy-1,4-benzoquinone + S-Adenosyl-L-methionine <=> 2-Polyprenyl-3-methyl-6-methoxy-1,4-benzoquinone + S-Adenosyl-L-homocysteine (R08774). Catalysed by 2-methoxy-6-polyprenyl-1,4-benzoquinol methylase: SPAPADRAFT_60513.
  2-Polyprenyl-3-methyl-6-methoxy-1,4-benzoquinone <=> 2-Polyprenyl-3-methyl-5-hydroxy-6-methoxy-1,4-benzoquinone. 2-Polyprenyl-3-methyl-6-methoxy-1,4-benzoquinone + Reduced acceptor + Oxygen <=> 2-Polyprenyl-3-methyl-5-hydroxy-6-methoxy-1,4-benzoquinone + Acceptor + H2O (R08775, EC 1.14.13.-). Catalysed by 3-demethoxyubiquinol 3-hydroxylase: SPAPADRAFT_61134.
  L-Homocysteine <=> L-Methionine. S-Methyl-L-methionine + L-Homocysteine <=> 2 L-Methionine (R11063, EC 2.1.1.10). Catalysed by homocysteine S-methyltransferase: SPAPADRAFT_62824.
  Sucrose <=> D-Glucose + D-Fructose. Sucrose + H2O <=> D-Fructose + D-Glucose (R00801, EC 3.2.1.10, 3.2.1.20). Catalysed by oligo-1,6-glucosidase: MAL6, MAL9; alpha-glucosidase: MAL9, SPAPADRAFT_139122.
  alpha,alpha-Trehalose <=> D-Glucose. alpha,alpha-Trehalose + H2O <=> 2 D-Glucose (R00010, EC 3.2.1.28). Catalysed by alpha,alpha-trehalase: SPAPADRAFT_70652.
  UDP-glucose <=> alpha,alpha'-Trehalose 6-phosphate. UDP-glucose + alpha-D-Glucose 6-phosphate <=> UDP + alpha,alpha'-Trehalose 6-phosphate (R02737, EC 2.4.1.15). Catalysed by trehalose 6-phosphate synthase: TPS1 (SPAPADRAFT_59519); trehalose 6-phosphate synthase/phosphatase: TPS2 (SPAPADRAFT_132747).
  alpha,alpha'-Trehalose 6-phosphate <=> alpha,alpha-Trehalose. alpha,alpha'-Trehalose 6-phosphate + H2O <=> alpha,alpha-Trehalose + Orthophosphate (R02778, EC 3.1.3.12). Catalysed by trehalose 6-phosphate synthase/phosphatase: TPS2.
  Cellobiose <=> D-Glucose. Cellobiose + H2O <=> 2 D-Glucose (R00306, EC 3.2.1.21). Catalysed by beta-glucosidase: BGL2, SPAPADRAFT_48884, BGL7, BGL5, BGL6.
  Cellodextrin <=> Cellobiose. Cellodextrin + (n-2) H2O <=> (n-2) D-Glucose + Cellobiose (R02887, EC 3.2.1.21). Catalysed by beta-glucosidase: BGL2, SPAPADRAFT_48884, BGL7, BGL5, BGL6.
  UDP-glucose <=> 1,3-beta-D-Glucan. UDP-glucose + 1,3-beta-D-Glucan <=> UDP + 1,3-beta-D-Glucan (R03118, EC 2.4.1.34). Catalysed by 1,3-beta-glucan synthase: GLS3 (SPAPADRAFT_144914), GLS1 (SPAPADRAFT_145419), GLS2 (SPAPADRAFT_54663).
  1,3-beta-D-Glucan <=> D-Glucose. 1,3-beta-D-Glucan + H2O <=> D-Glucose + 1,3-beta-D-Glucan (R00308, EC 3.2.1.58). Catalysed by glucan 1,3-beta-glucosidase: SPAPADRAFT_136644, SPAPADRAFT_57868, SPAPADRAFT_58016, SPAPADRAFT_58624.
  beta-D-Glucoside <=> D-Glucose. beta-D-Glucoside + H2O <=> D-Glucose + ROH (R03527, EC 3.2.1.21). Catalysed by beta-glucosidase: BGL2, SPAPADRAFT_48884, BGL7, BGL5, BGL6.
  D-Glucuronolactone <=> D-Glucarate. D-Glucuronolactone + NAD+ + 2 H2O <=> D-Glucarate + NADH + H+ (R02957, EC 1.2.1.3). Catalysed by aldehyde dehydrogenase (NAD+): ALD5, SPAPADRAFT_52905, ALD7, ALD2.
  O-Succinyl-L-homoserine <=> 2-Oxobutanoate. O-Succinyl-L-homoserine + H2O <=> 2-Oxobutanoate + Succinate + Ammonia (R00999, EC 2.5.1.48). Catalysed by cystathionine gamma-synthase: SPAPADRAFT_57835.
  O-Succinyl-L-homoserine <=> L-Homocysteine. O-Succinyl-L-homoserine + Hydrogen sulfide <=> L-Homocysteine + Succinate (R01288, EC 2.5.1.48). Catalysed by cystathionine gamma-synthase: SPAPADRAFT_57835.
  Indole-3-acetaldehyde <=> Indole-3-acetate. Indole-3-acetaldehyde + NAD+ + H2O <=> Indole-3-acetate + NADH + H+ (R02678, EC 1.2.1.3). Catalysed by aldehyde dehydrogenase (NAD+): ALD5, SPAPADRAFT_52905, ALD7, ALD2.
  (Indol-3-yl)acetamide <=> Indole-3-acetate. (Indol-3-yl)acetamide + H2O <=> Indole-3-acetate + Ammonia (R03096, EC 3.5.1.4). Catalysed by amidase: SPAPADRAFT_63546, SPAPADRAFT_70583.
  L-Formylkynurenine <=> Formylanthranilate. L-Formylkynurenine + H2O <=> Formylanthranilate + L-Alanine (R03936, EC 3.7.1.3). Catalysed by kynureninase: SPAPADRAFT_56854.
  Formylanthranilate <=> Anthranilate. Formylanthranilate + H2O <=> Formate + Anthranilate (R00988, EC 3.5.1.9). Catalysed by kynurenine formamidase: SPAPADRAFT_139632.
  Anthranilate <=> L-Kynurenine. L-Kynurenine + H2O <=> Anthranilate + L-Alanine (R00987, EC 3.7.1.3). Catalysed by kynureninase: SPAPADRAFT_56854.
  L-Kynurenine <=> 4-(2-Aminophenyl)-2,4-dioxobutanoate. L-Kynurenine + 2-Oxoglutarate <=> 4-(2-Aminophenyl)-2,4-dioxobutanoate + L-Glutamate (R01956, EC 2.6.1.7). Catalysed by kynurenine aminotransferase: SPAPADRAFT_60769.
  3-Hydroxyanthranilate <=> Cinnavalininate. 2 3-Hydroxyanthranilate + 4 Oxygen <=> Cinnavalininate + 2 Superoxide + 2 Hydrogen peroxide + 2 H+ (R02670, EC 1.11.1.6). Catalysed by catalase: SPAPADRAFT_58280.
